Alanine, aspartate and glutamate metabolism in Anaplasma phagocytophilum str. ApWI1
Subsystem of 1359155.3 (emmamglass/PATHGENN), a genome-scale metabolic model of Anaplasma phagocytophilum str. ApWI1. It holds 8 reactions and 9 genes.
The model file names no subsystems; reactions are grouped by the subsystem or pathway that their identifiers have in BiGG, VMH, KEGG or MetaCyc, so a group may be only a fragment of its pathway.
Gene identifiers with a prefix, such as apd:YYY_03170, appear to be sequence matches in KEGG and can belong to other species.

reaction | equation | compartment | EC | gene rule | PMID
rxn33563_c: (S)-1-Pyrroline-5-Carboxylate:Nadp+ Oxidoreductase | 1-Pyrroline-5-carboxylate + 2 H2O + NADP ⇌ NADPH + L-Glutamate + H+ | cytosol | 1.5.1.12 | apd:YYY_03170 | -
rxn19836_c: Glutamate-Ammonia Ligase | ATP + NH3 + L-Glutamate → ADP + Phosphate + L-Glutamine + H+ | cytosol | 6.3.1.2 | aph:APH_1061 or apd:YYY_05830 | -
rxn30680_c: GLUN | H2O + L-Glutamine → NH3 + L-Glutamate | cytosol | 3.5.1.2, 3.5.1.38, 6.3.5.4 | aph:APH_0381 or haxi:HAALTHF_04080n or aph:APH_0249 | -
rxn27889_c: GOGAT | NADP + 2 L-Glutamate ⇌ NADPH + 2-Oxoglutarate + L-Glutamine + H+ | cytosol | 1.4.1.13 | rpc:RPC_0703 | -
rxn27887_c: Glutamate Dehydrogenase 2 | H2O + NADP + L-Glutamate ⇌ NADPH + NH3 + 2-Oxoglutarate + H+ | cytosol | 1.4.1.3, 1.4.1.4 | rpc:RPC_0703 | -
rxn30355_c: 2-oxoglutarate-glutamate aminotransferase | 2-Oxoglutarate + L-Aspartate ⇌ Oxaloacetate + L-Glutamate | cytosol | 2.6.1.1 | aph:APH_0660 | -
rxn19827_c: L-Glutamate:NAD+ oxidoreductase (deaminating) | H2O + NAD + L-Glutamate ⇌ NADH + NH3 + 2-Oxoglutarate + H+ | cytosol | 1.4.1.2, 1.4.1.3, 1.4.1.4 | apd:YYY_02680 | -
rxn32901_c: 1-Pyrroline-5-Carboxylate Dehydrogenase | 2 H2O + NAD + 1-Pyrroline-5-carboxylate ⇌ NADH + L-Glutamate + H+ | cytosol | 1.5.1.12 | apd:YYY_03170 | -

Genes: aph:APH_0381, haxi:HAALTHF_04080n, aph:APH_0249, aph:APH_1061, apd:YYY_05830, rpc:RPC_0703, aph:APH_0660, apd:YYY_02680, apd:YYY_03170